Porphyrin and chlorophyll metabolism in an organism or community that the file does not name
Subsystem of Porphyrin metabolism (AlexandruMihai18/Cellular-Signaling-Benchmark), a genome-scale metabolic model of an organism or community that the file does not name. It holds 94 reactions.
The model file names no subsystems; reactions are grouped by the subsystem or pathway that their identifiers have in BiGG, VMH, KEGG or MetaCyc, so a group may be only a fragment of its pathway.

reaction | equation | compartment | EC | gene rule | PMID
rnR07268: rn:R07268 | Cobinamide → Adenosyl cobinamide | porphyrin metabolism | - | - | -
rnR05226: rn:R05226 | Adenosyl cobinamide → Adenosylcobyric acid | porphyrin metabolism | - | - | -
rnR06529: rn:R06529 | (R)-1-Aminopropan-2-yl phosphate + Adenosylcobyric acid → Adenosyl cobinamide phosphate | porphyrin metabolism | - | - | -
rnR05222: rn:R05222 | Adenosyl cobinamide phosphate → Adenosylcobinamide-GDP | porphyrin metabolism | - | - | -
rnR05223: rn:R05223 | alpha-Ribazole + Adenosylcobinamide-GDP → Calomide | porphyrin metabolism | - | - | -
rnR07302: rn:R07302 | Adenosylcobyric acid + 1-Aminopropan-2-ol → Adenosyl cobinamide | porphyrin metabolism | - | - | -
rnR04148: rn:R04148 | Dimethylbenzimidazole → alpha-Ribazole 5'-phosphate | porphyrin metabolism | - | - | -
rnR04594: rn:R04594 | alpha-Ribazole 5'-phosphate → alpha-Ribazole | porphyrin metabolism | - | - | -
rnR02999: rn:R02999 | Dicopac → Cbl | porphyrin metabolism | - | - | -
rnR01492: rn:R01492 | Cbl → Calomide | porphyrin metabolism | - | - | -
rnR05810: rn:R05810 | Cobalt-precorrin 4 → Co-precorrin-5A | porphyrin metabolism | - | - | -
rnR07772: rn:R07772 | Co-precorrin-5A → Cobalt-precorrin 5B | porphyrin metabolism | - | - | -
rnR07773: rn:R07773 | Cobalt-precorrin 5B → Cobalt-precorrin 6 | porphyrin metabolism | - | - | -
rnR05812: rn:R05812 | Cobalt-precorrin 6 → Cobalt-precorrin 6B | porphyrin metabolism | - | - | -
rnR07774: rn:R07774 | Cobalt-precorrin 6B → Cobalt-precorrin 7 | porphyrin metabolism | - | - | -
rnR07775: rn:R07775 | Cobalt-precorrin 7 → Cobalt-precorrin 8 | porphyrin metabolism | - | - | -
rnR05814: rn:R05814 | Cobalt-precorrin 8 → Cobyrinate | porphyrin metabolism | - | - | -
rnR05815: rn:R05815 | Cobyrinate → Cob(II)yrinate diamide | porphyrin metabolism | - | - | -
rnR05220: rn:R05220 | Cob(I)yrinate diamide → Adenosyl cobyrinate diamide | porphyrin metabolism | - | - | -
rnR05225: rn:R05225 | Adenosyl cobyrinate diamide → Adenosylcobyric acid | porphyrin metabolism | - | - | -
rnR00078: rn:R00078 | Fe2+ → fe3 | porphyrin metabolism | - | - | -
rnR04123: rn:R04123 | Transferrin[Fe(III)]2 → Transferrin[Fe(II)]2 | porphyrin metabolism | - | - | -
rnR02394: rn:R02394 | Bilirubin → Biliverdin | porphyrin metabolism | - | - | -
rnR05818: rn:R05818 | Biliverdin → 15,16-Dihydrobiliverdin | porphyrin metabolism | - | - | -
rnR05819: rn:R05819 | 15,16-Dihydrobiliverdin → (3Z)-Phycoerythrobilin | porphyrin metabolism | - | - | -
rnR05817: rn:R05817 | Biliverdin → (3Z)-Phycocyanobilin | porphyrin metabolism | - | - | -
rnR03678: rn:R03678 | Biliverdin → (3Z)-Phytochromobilin | porphyrin metabolism | - | - | -
rnR04972: rn:R04972 | UroporphyrinogenI → CoproporphyrinogenI | porphyrin metabolism | - | - | -
rnR05578: rn:R05578 | L-Glutamate → L-Glutamyl-tRNA-Glu | porphyrin metabolism | - | - | -
rnR04109: rn:R04109 | L-Glutamyl-tRNA-Glu → L-Glutamate1-semialdehyde | porphyrin metabolism | - | - | -
rnR02272: rn:R02272 | L-Glutamate1-semialdehyde → 5-Aminolevulinate | porphyrin metabolism | - | - | -
rnR02271: rn:R02271 | 5-Aminolevulinate ⇌ 4,5-Dioxopentanoate | porphyrin metabolism | - | - | -
rnR00036: rn:R00036 | 5-Aminolevulinate → Porphobilinogen | porphyrin metabolism | - | - | -
rnR00084: rn:R00084 | Porphobilinogen → Hydroxymethylbilane | porphyrin metabolism | - | - | -
rnR03165: rn:R03165 | Hydroxymethylbilane → UroporphyrinogenIII | porphyrin metabolism | - | - | -
rnR03197: rn:R03197 | UroporphyrinogenIII → CoproporphyrinogenIII | porphyrin metabolism | - | - | -
rnR06895: rn:R06895 | CoproporphyrinogenIII → ProtoporphyrinogenIX | porphyrin metabolism | - | - | -
rnR03222: rn:R03222 | ProtoporphyrinogenIX → Protoporphyrin | porphyrin metabolism | - | - | -
rnR03877: rn:R03877 | Protoporphyrin → Mg-protoporphyrin IX | porphyrin metabolism | - | - | -
rnR04237: rn:R04237 | Mg-protoporphyrin IX → Mg-Protoporphyrin IX 13-monomethyl ester | porphyrin metabolism | - | - | -
rnR06268: rn:R06268 | Mg-Protoporphyrin IX 13-monomethyl ester → 13(1)-Hydroxy-Mg-protoporphyrin IX 13-monomethyl ester | porphyrin metabolism | - | - | -
rnR06269: rn:R06269 | 13(1)-Hydroxy-Mg-protoporphyrin IX 13-monomethyl ester → 13(1)-Oxo-Mg-protoporphyrin IX 13-monomethyl ester | porphyrin metabolism | - | - | -
rnR06270: rn:R06270 | 13(1)-Oxo-Mg-protoporphyrin IX 13-monomethyl ester → Divinylprotochlorophyllide | porphyrin metabolism | - | - | -
rnR06896: rn:R06896 | Divinylprotochlorophyllide → Protochlorophyllide | porphyrin metabolism | - | - | -
rnR06282: rn:R06282 | Protochlorophyllide → Chlorophyllide | porphyrin metabolism | - | - | -
rnR06284: rn:R06284 | Chlorophyllide → Chlorophyll a | porphyrin metabolism | - | - | -
rnR05618: rn:R05618 | Chlorophyll a → Chlorophyllide | porphyrin metabolism | - | - | -
rnR09053: rn:R09053 | Chlorophyllide → 2-deacetyl-2-vinyl bacteriochlorophyllide a | porphyrin metabolism | - | - | -
rnR09054: rn:R09054 | 2-deacetyl-2-vinyl bacteriochlorophyllide a → 3-Hydroxyethylbacteriochlorophyllide a | porphyrin metabolism | - | - | -
rnR09055: rn:R09055 | 3-Hydroxyethylbacteriochlorophyllide a → Bacteriochlorophyllide a | porphyrin metabolism | - | - | -
rnR09059: rn:R09059 | Chlorophyllide → 2-devinyl-2-hydroxyethylchlorophyllide a | porphyrin metabolism | - | - | -
rnR09060: rn:R09060 | 2-devinyl-2-hydroxyethylchlorophyllide a → 3-Hydroxyethylbacteriochlorophyllide a | porphyrin metabolism | - | - | -
rnR08203: rn:R08203 | Chlorophyllide → 7-Hydroxychlorophyllide a | porphyrin metabolism | - | - | -
rnR08204: rn:R08204 | 7-Hydroxychlorophyllide a → Chlorophyllide b | porphyrin metabolism | - | - | -
rnR09067: rn:R09067 | Chlorophyllide b → Chlorophyll b | porphyrin metabolism | - | - | -
rnR09068: rn:R09068 | Chlorophyll b → Chlorophyllide b | porphyrin metabolism | - | - | -
rnR09061: rn:R09061 | Chlorophyllide → 3-Vinylbacteriochlorophyllide d | porphyrin metabolism | - | - | -
rnR09033: rn:R09033 | Chlorophyllide → Pheophorbide a | porphyrin metabolism | - | - | -
rnR08921: rn:R08921 | Pheophorbide a → Red chlorophyll catabolite | porphyrin metabolism | - | - | -
rnR09032: rn:R09032 | Red chlorophyll catabolite → (82R,12S,13S)-12-(2-carboxyethyl)-3-ethyl-1-formyl-82-(methoxycarbonyl)-2,7,13,17-tetramethyl-18-vinyl-12,13-dihydro-8,10-ethanobilene-b-81,19(16H)-dione | porphyrin metabolism | - | - | -
rnR08974: rn:R08974 | Pheophorbide a → Pyropheophorbide a | porphyrin metabolism | - | - | -
rnR08584: rn:R08584 | Chlorophyll a → Pheophytins | porphyrin metabolism | - | - | -
rnR03845: rn:R03845 | Protochlorophyllide → Chlorophyllide | porphyrin metabolism | - | - | -
rnR06286: rn:R06286 | Divinylprotochlorophyllide → Divinyl chlorophyllide a | porphyrin metabolism | - | - | -
rnR06272: rn:R06272 | Divinyl chlorophyllide a → Chlorophyllide | porphyrin metabolism | - | - | -
rnR06267: rn:R06267 | 13(1)-Oxo-Mg-protoporphyrin IX 13-monomethyl ester → Divinylprotochlorophyllide | porphyrin metabolism | - | - | -
rnR06266: rn:R06266 | 13(1)-Hydroxy-Mg-protoporphyrin IX 13-monomethyl ester → 13(1)-Oxo-Mg-protoporphyrin IX 13-monomethyl ester | porphyrin metabolism | - | - | -
rnR06265: rn:R06265 | Mg-Protoporphyrin IX 13-monomethyl ester → 13(1)-Hydroxy-Mg-protoporphyrin IX 13-monomethyl ester | porphyrin metabolism | - | - | -
rnR00310: rn:R00310 | Protoporphyrin + Fe2+ → Heme | porphyrin metabolism | - | - | -
rnR07411: rn:R07411 | Heme → hemeO | porphyrin metabolism | - | - | -
rnR07412: rn:R07412 | hemeO → hemeA | porphyrin metabolism | - | - | -
rnR02480: rn:R02480 | Heme → Cytochrome c | porphyrin metabolism | - | - | -
rnR09489: rn:R09489 | ProtoporphyrinogenIX → Protoporphyrin | porphyrin metabolism | - | - | -
rnR03220: rn:R03220 | CoproporphyrinogenIII → ProtoporphyrinogenIX | porphyrin metabolism | - | - | -
rnR04178: rn:R04178 | CoproporphyrinogenIII → Coproporphyrin Iii | porphyrin metabolism | - | - | -
rnR03194: rn:R03194 | UroporphyrinogenIII → Precorrin 2 | porphyrin metabolism | - | - | -
rnR03948: rn:R03948 | Precorrin 2 → Precorrin 3A | porphyrin metabolism | - | - | -
rnR05217: rn:R05217 | Precorrin 3A → Precorrin 3B | porphyrin metabolism | - | - | -
rnR05180: rn:R05180 | Precorrin 3B → Precorrin 4 | porphyrin metabolism | - | - | -
rnR05181: rn:R05181 | Precorrin 4 → Precorrin 5 | porphyrin metabolism | - | - | -
rnR03947: rn:R03947 | Precorrin 2 → Sirohydrochlorin | porphyrin metabolism | - | - | -
rnR02864: rn:R02864 | Sirohydrochlorin → Siroheme | porphyrin metabolism | - | - | -
rnR05807: rn:R05807 | Sirohydrochlorin → Cobalt-precorrin 2 | porphyrin metabolism | - | - | -
rnR05808: rn:R05808 | Cobalt-precorrin 2 → Cobalt-factor III | porphyrin metabolism | - | - | -
rnR02389: rn:R02389 | Bilirubin → Bilirubin-bisglucuronoside | porphyrin metabolism | - | - | -
rnR04979: rn:R04979 | Bilirubin-bisglucuronoside → D-Urobilinogen | porphyrin metabolism | - | - | -
rnR05150: rn:R05150 | Precorrin 6A → Precorrin 6B | porphyrin metabolism | - | - | -
rnR05149: rn:R05149 | Precorrin 6B → Precorrin 8 | porphyrin metabolism | - | - | -
rnR05177: rn:R05177 | Precorrin 8 → Hydrogenobyrinate | porphyrin metabolism | - | - | -
rnR05224: rn:R05224 | Hydrogenobyrinate → Hydrogenobyrinate diamide | porphyrin metabolism | - | - | -
rnR05227: rn:R05227 | Hydrogenobyrinate diamide → Cob(II)yrinate diamide | porphyrin metabolism | - | - | -
rnR06531: rn:R06531 | L-Threonine → L-Threonine phosphate | porphyrin metabolism | - | - | -
rnR06530: rn:R06530 | L-Threonine phosphate → (R)-1-Aminopropan-2-yl phosphate | porphyrin metabolism | - | - | -
rnR09071: rn:R09071 | 7(1)-Hydroxychlorophyll a → Chlorophyll a | porphyrin metabolism | - | - | -